# Peptidoglycan biosynthesis - Pseudomonas sp. ML2-2023-3
KEGG pathway psml00550
Organism: Pseudomonas sp. ML2-2023-3 (Prokaryotes > Bacteria > other Gammaproteobacteria > Pseudomonas)
Derived from the reference map by orthology, which does not show that the pathway is active here.
Only part of this genome's gene assignments is listed here.
Class: Metabolism > Glycan biosynthesis and metabolism

Reactions
- UDP-N-acetyl-alpha-D-glucosamine => UDP-N-acetyl-3-(1-carboxyvinyl)-D-glucosamine. Phosphoenolpyruvate + UDP-N-acetyl-alpha-D-glucosamine <=> UDP-N-acetyl-3-(1-carboxyvinyl)-D-glucosamine + Orthophosphate (R00660, EC 2.5.1.7). Catalysed by UDP-N-acetylglucosamine 1-carboxyvinyltransferase: murA (V6P94_23080).
- UDP-N-acetyl-3-(1-carboxyvinyl)-D-glucosamine => UDP-N-acetylmuramate. UDP-N-acetylmuramate + NAD+ <=> UDP-N-acetyl-3-(1-carboxyvinyl)-D-glucosamine + NADH + H+ (R03191, EC 1.3.1.98). Catalysed by UDP-N-acetylmuramate dehydrogenase: murB (V6P94_09600).
- UDP-N-acetylmuramate => UDP-N-acetylmuramoyl-L-alanine. ATP + UDP-N-acetylmuramate + L-Alanine <=> ADP + Orthophosphate + UDP-N-acetylmuramoyl-L-alanine (R03193, EC 6.3.2.8). Catalysed by UDP-N-acetylmuramate--alanine ligase: murC (V6P94_07525).
- UDP-N-acetylmuramoyl-L-alanine => UDP-N-acetylmuramoyl-L-alanyl-D-glutamate. ATP + UDP-N-acetylmuramoyl-L-alanine + D-Glutamate <=> ADP + Orthophosphate + UDP-N-acetylmuramoyl-L-alanyl-D-glutamate (R02783, EC 6.3.2.9). Catalysed by UDP-N-acetylmuramoylalanine--D-glutamate ligase: murD (V6P94_07510).
- UDP-N-acetylmuramoyl-L-alanyl-gamma-D-glutamyl-L-lysine + D-Alanyl-D-alanine => UDPMurNAc(oyl-L-Ala-D-gamma-Glu-L-Lys-D-Ala-D-Ala). ATP + UDP-N-acetylmuramoyl-L-alanyl-gamma-D-glutamyl-L-lysine + D-Alanyl-D-alanine <=> ADP + Orthophosphate + UDPMurNAc(oyl-L-Ala-D-gamma-Glu-L-Lys-D-Ala-D-Ala) (R04573, EC 6.3.2.10). Catalysed by UDP-N-acetylmuramoyl-tripeptide--D-alanyl-D-alanine ligase: murF (V6P94_07500).
- UDPMurNAc(oyl-L-Ala-D-gamma-Glu-L-Lys-D-Ala-D-Ala) + di-trans,poly-cis-Undecaprenyl phosphate => MurAc(oyl-L-Ala-D-gamma-Glu-L-Lys-D-Ala-D-Ala)-diphospho-undecaprenol. UDPMurNAc(oyl-L-Ala-D-gamma-Glu-L-Lys-D-Ala-D-Ala) + di-trans,poly-cis-Undecaprenyl phosphate <=> UMP + MurAc(oyl-L-Ala-D-gamma-Glu-L-Lys-D-Ala-D-Ala)-diphospho-undecaprenol (R05629, EC 2.7.8.13). Catalysed by phospho-N-acetylmuramoyl-pentapeptide-transferase: mraY (V6P94_07505).
- MurAc(oyl-L-Ala-D-gamma-Glu-L-Lys-D-Ala-D-Ala)-diphospho-undecaprenol => Undecaprenyl-diphospho-N-acetylmuramoyl-(N-acetylglucosamine)-L-alanyl-gamma-D-glutamyl-L-lysyl-D-alanyl-D-alanine. MurAc(oyl-L-Ala-D-gamma-Glu-L-Lys-D-Ala-D-Ala)-diphospho-undecaprenol + UDP-N-acetyl-alpha-D-glucosamine <=> Undecaprenyl-diphospho-N-acetylmuramoyl-(N-acetylglucosamine)-L-alanyl-gamma-D-glutamyl-L-lysyl-D-alanyl-D-alanine + UDP (R05662, EC 2.4.1.227). Catalysed by UDP-N-acetylglucosamine--N-acetylmuramyl-(pentapeptide) pyrophosphoryl-undecaprenol N-acetylglucosamine transferase: murG (V6P94_07520).
- UDP-N-acetylmuramoyl-L-alanyl-D-glutamate => UDP-N-acetylmuramoyl-L-alanyl-gamma-D-glutamyl-meso-2,6-diaminopimelate. ATP + UDP-N-acetylmuramoyl-L-alanyl-D-glutamate + meso-2,6-Diaminoheptanedioate <=> ADP + Orthophosphate + UDP-N-acetylmuramoyl-L-alanyl-gamma-D-glutamyl-meso-2,6-diaminopimelate (R02788, EC 6.3.2.13). Catalysed by UDP-N-acetylmuramoyl-L-alanyl-D-glutamate--2,6-diaminopimelate ligase: V6P94_07495.
- UDP-N-acetylmuramoyl-L-alanyl-gamma-D-glutamyl-meso-2,6-diaminopimelate + D-Alanyl-D-alanine => UDP-N-acetylmuramoyl-L-alanyl-D-glutamyl-6-carboxy-L-lysyl-D-alanyl-D-alanine. ATP + UDP-N-acetylmuramoyl-L-alanyl-gamma-D-glutamyl-meso-2,6-diaminopimelate + D-Alanyl-D-alanine <=> ADP + Orthophosphate + UDP-N-acetylmuramoyl-L-alanyl-D-glutamyl-6-carboxy-L-lysyl-D-alanyl-D-alanine (R04617, EC 6.3.2.10). Catalysed by UDP-N-acetylmuramoyl-tripeptide--D-alanyl-D-alanine ligase: murF.
- UDP-N-acetylmuramoyl-L-alanyl-D-glutamyl-6-carboxy-L-lysyl-D-alanyl-D-alanine + di-trans,poly-cis-Undecaprenyl phosphate => Undecaprenyl-diphospho-N-acetylmuramoyl-L-alanyl-D-glutamyl-meso-2,6-diaminopimeloyl-D-alanyl-D-alanine. UDP-N-acetylmuramoyl-L-alanyl-D-glutamyl-6-carboxy-L-lysyl-D-alanyl-D-alanine + di-trans,poly-cis-Undecaprenyl phosphate <=> UMP + Undecaprenyl-diphospho-N-acetylmuramoyl-L-alanyl-D-glutamyl-meso-2,6-diaminopimeloyl-D-alanyl-D-alanine (R05630, EC 2.7.8.13). Catalysed by phospho-N-acetylmuramoyl-pentapeptide-transferase: mraY.
- Undecaprenyl-diphospho-N-acetylmuramoyl-L-alanyl-D-glutamyl-meso-2,6-diaminopimeloyl-D-alanyl-D-alanine => Undecaprenyl-diphospho-N-acetylmuramoyl-(N-acetylglucosamine)-L-alanyl-D-glutamyl-meso-2,6-diaminopimeloyl-D-alanyl-D-alanine. Undecaprenyl-diphospho-N-acetylmuramoyl-L-alanyl-D-glutamyl-meso-2,6-diaminopimeloyl-D-alanyl-D-alanine + UDP-N-acetyl-alpha-D-glucosamine <=> Undecaprenyl-diphospho-N-acetylmuramoyl-(N-acetylglucosamine)-L-alanyl-D-glutamyl-meso-2,6-diaminopimeloyl-D-alanyl-D-alanine + UDP (R05032, EC 2.4.1.227). Catalysed by UDP-N-acetylglucosamine--N-acetylmuramyl-(pentapeptide) pyrophosphoryl-undecaprenol N-acetylglucosamine transferase: murG.
- UDP-N-acetyl-3-(1-carboxyvinyl)-D-glucosamine => UDP-N-acetylmuramate. UDP-N-acetylmuramate + NADP+ <=> UDP-N-acetyl-3-(1-carboxyvinyl)-D-glucosamine + NADPH + H+ (R03192, EC 1.3.1.98). Catalysed by UDP-N-acetylmuramate dehydrogenase: murB.
- trans,trans-Farnesyl diphosphate => di-trans,poly-cis-Undecaprenyl diphosphate. trans,trans-Farnesyl diphosphate + 8 Isopentenyl diphosphate <=> di-trans,poly-cis-Undecaprenyl diphosphate + 8 Diphosphate (R06447, EC 2.5.1.31). Catalysed by undecaprenyl diphosphate synthase: uppS (V6P94_22190).
- di-trans,poly-cis-Undecaprenyl diphosphate => di-trans,poly-cis-Undecaprenyl phosphate. di-trans,poly-cis-Undecaprenyl diphosphate + H2O <=> di-trans,poly-cis-Undecaprenyl phosphate + Orthophosphate (R05627, EC 3.6.1.27). Catalysed by undecaprenyl-diphosphatase: V6P94_16190.

Other genes on the map
- ftsW (V6P94_07515): peptidoglycan glycosyltransferase [K03588; EC 2.4.99.28]
- mtgA (V6P94_04405): peptidoglycan glycosyltransferase [K03814; EC 2.4.99.28]
- mrcB (V6P94_23720): penicillin-binding protein 1B [K05365; EC 2.4.99.28, 3.4.16.4]
- pbpC (V6P94_00265): penicillin-binding protein 1C [K05367; EC 2.4.99.28]
- mrdA (V6P94_06180): penicillin-binding protein 2 [K05515; EC 3.4.16.4]
- mrdA (V6P94_17140): penicillin-binding protein 2 [K05515; EC 3.4.16.4]
- rodA (V6P94_06185): peptidoglycan glycosyltransferase [K05837; EC 2.4.99.28]
- dacB (V6P94_09470): D-alanyl-D-alanine carboxypeptidase/D-alanyl-D-alanine-endopeptidase [K07259; EC 3.4.16.4, 3.4.21.-]
